One subsystem of iECNA114_1301 (pascalaldo/bigg_models_data), a genome-scale metabolic model of an organism or community that the file does not name: 10 reactions and 13 genes.

1. alanine racemase, EC 5.1.1.1
   L-Alanine <=> D-Alanine  (cytosol)
   Genes: ECNA114_1328 or ECNA114_4213

2. D-Amino acid dehydrogenase, EC 1.4.99.1
   H2O + D-Alanine + FAD => Ammonium + Pyruvate + FADH2  (cytosol)
   Genes: ECNA114_1327

3. L-alanine transaminase, EC 2.6.1.2
   L-Alanine + 2-Oxoglutarate <=> L-Glutamate + Pyruvate  (cytosol)
   Genes: ECNA114_2380 or ECNA114_2461

4. aspartate transaminase, EC 2.6.1.1
   L-Aspartate + 2-Oxoglutarate <=> L-Glutamate + Oxaloacetate  (cytosol)
   Genes: ECNA114_1014

5. L-asparaginase, EC 3.5.1.1, 3.5.1.38, 3.5.5.4
   L-Asparagine + H2O => Ammonium + L-Aspartate  (periplasm)
   Genes: ECNA114_3008

6. Valine pyruvate aminotransferase
   L-Alanine + 3-Methyl-2-oxobutanoate => Pyruvate + L-Valine  (cytosol)
   Genes: ECNA114_3724

7. L-asparaginase, EC 3.5.1.1, 3.5.1.38, 3.5.5.4
   L-Asparagine + H2O => L-Aspartate + Ammonium  (cytosol)
   Genes: ECNA114_1813 or ECNA114_0770

8. asparagine synthase (glutamine-hydrolysing), EC 6.3.5.4
   ATP + H2O + L-Glutamine + L-Aspartate => AMP + Diphosphate + L-Glutamate + H+ + L-Asparagine  (cytosol)
   Genes: ECNA114_0603

9. asparagine synthetase, EC 6.3.1.1, 6.3.5.4
   ATP + Ammonium + L-Aspartate => AMP + Diphosphate + H+ + L-Asparagine  (cytosol)
   Genes: ECNA114_3893

10. L-aspartase, EC 4.3.1.1
   L-Aspartate => Fumarate + Ammonium  (cytosol)
   Genes: ECNA114_4357

Genes: ECNA114_1328, ECNA114_4213, ECNA114_2380, ECNA114_2461, ECNA114_1813, ECNA114_0770, ECNA114_3008, ECNA114_0603, ECNA114_3893, ECNA114_4357, ECNA114_1014, ECNA114_1327, ECNA114_3724

Subsystem: Alanine and Aspartate Metabolism